Inositol phosphate metabolism in Coraliomargarita akajimensis (strain DSM 45221 / IAM 15411 / JCM 23193 / KCTC 12865)
Subsystem of Path2Models BMID000000141557, a genome-scale metabolic model of Coraliomargarita akajimensis (strain DSM 45221 / IAM 15411 / JCM 23193 / KCTC 12865). It holds 6 reactions and 9 genes.
The model assigns no subsystems; reactions are grouped by the KEGG pathway of their KEGG reaction, so a group may be only a fragment of its pathway. Arrows are two-way because the pipeline did not curate directions.

- glycerone phosphate <-> D-glyceraldehyde 3-phosphate in the intracellular. D-glyceraldehyde-3-phosphate aldose-ketose-isomerase (EC 5.3.1.1), encoded by Caka_2993 or MetaCyc_GI4D_3049_MONOMER.
- H2O + 1D-myo-inositol 4-phosphate(2-) <-> myo-inositol + phosphate in the intracellular. 1D-myo-Inositol 4-phosphate phosphohydrolase (EC 3.1.3.25), encoded by Caka_1520 or Caka_1771.
- H2O + 1D-myo-inositol 3-phosphate(2-) <-> myo-inositol + phosphate in the intracellular. 1D-myo-Inositol 3-phosphate phosphohydrolase (EC 3.1.3.25), encoded by Caka_1520 or Caka_1771 or MetaCyc_GI4D_242_MONOMER or MetaCyc_GI4D_250_MONOMER or MetaCyc_GI4D_1551_MONOMER or MetaCyc_GI4D_1805_MONOMER.
- H2O + 1D-myo-inositol 1-phosphate(2-) <-> myo-inositol + phosphate in the intracellular. 1D-myo-Inositol 1-phosphate phosphohydrolase (EC 3.1.3.25), encoded by Caka_1520 or Caka_1771 or MetaCyc_GI4D_242_MONOMER or MetaCyc_GI4D_250_MONOMER or MetaCyc_GI4D_1551_MONOMER or MetaCyc_GI4D_1805_MONOMER.
- H(+) + 3D-3,5/4-trihydroxycyclohexane-1,2-dione + H2O <-> 2,4,6/3,5-pentahydroxycyclohexanone in the intracellular. 2,4,6/3,5-Pentahydroxycyclohexanone hydro-lyase (EC 4.2.1.44), encoded by Caka_0958.
- beta-D-glucose 6-phosphate(2-) <-> 1D-myo-inositol 3-phosphate(2-) in the intracellular. 1D-myo-inositol-3-phosphate lyase (isomerizing) (EC 5.5.1.4), no gene assigned.

Genes: Caka_2993, MetaCyc_GI4D_3049_MONOMER, Caka_1520, Caka_1771, MetaCyc_GI4D_242_MONOMER, MetaCyc_GI4D_250_MONOMER, MetaCyc_GI4D_1551_MONOMER, MetaCyc_GI4D_1805_MONOMER, Caka_0958